assimilatory sulfate reduction II in an organism or community that the file does not name
Subsystem of agita_genomic (mishakula-group/Dechloromonas_agitata_GSM), a genome-scale metabolic model of an organism or community that the file does not name. It holds 3 reactions and 4 genes.

1. ATP:sulfate adenylyltransferase (SADT), EC 2.7.7.4
   ATP-c0 + Sulfate-c0 <=> PPi-c0 + APS-c0  (cytosol)
   Genes: NZ_KI912532_1_2182752_2181505 and NZ_KI912532_1_2183699_2182773

2. AMP,sulfite:glutathione-disulfide oxidoreductase (adenosine-5'-phosphosulfate-forming) (GTHAMPOR), EC 1.8.4.9
   2 GSH-c0 + APS-c0 => H+-c0 + AMP-c0 + Sulfite-c0 + Oxidized glutathione-c0  (cytosol)
   Genes: NZ_KI912532_1_2192727_2192050

3. sulphite reductase (rxn05902_c0), EC 1.8.7.1
   6 H+-c0 + Sulfite-c0 + 6 Reducedferredoxin-c0 => 3 H2O-c0 + H2S-c0 + 6 Oxidizedferredoxin-c0  (cytosol)
   Genes: NZ_KI912532_1_2194967_2193306

Genes: NZ_KI912532_1_2182752_2181505, NZ_KI912532_1_2183699_2182773, NZ_KI912532_1_2192727_2192050, NZ_KI912532_1_2194967_2193306